AGORA 1.03 Enterococcus faecalis TX2134: Exchange/demand reaction
Organism: Enterococcus faecalis TX2134
147 reactions and 130 genes.

reaction | equation | compartment | EC | gene rule | PMID
DM_atp_c_: Demand for ATP, Cytosolic | ATP + Water => ADP + proton + hydrogenphosphate | cytosol | - | - | -
dreplication: DNA replication | => DNA replication | cytosol | - | 749518.3.peg.1052 or (749518.3.peg.1558 and 749518.3.peg.2132 and 749518.3.peg.569) or (749518.3.peg.1958 and 749518.3.peg.1960 and 749518.3.peg.1961 and 749518.3.peg.1962 and 749518.3.peg.1965 and 749518.3.peg.2550 and 749518.3.peg.2827 and 749518.3.peg.286 and 749518.3.peg.287 and 749518.3.peg.391 and 749518.3.peg.446) or 749518.3.peg.1966 or (749518.3.peg.2106 and 749518.3.peg.542) or 749518.3.peg.2438 or 749518.3.peg.2456 or 749518.3.peg.2633 or 749518.3.peg.3000 or (749518.3.peg.343 and 749518.3.peg.697) or 749518.3.peg.401 or (749518.3.peg.478 and 749518.3.peg.479) or (749518.3.peg.553 and 749518.3.peg.554) or 749518.3.peg.831 | -
pbiosynthesis: Protein biosynthesis | => Protein biosynthesis | cytosol | - | (749518.3.peg.1011 and 749518.3.peg.1923) or (749518.3.peg.1056 and 749518.3.peg.2392 and 749518.3.peg.2393 and 749518.3.peg.2394) or (749518.3.peg.1181 and 749518.3.peg.1861 and 749518.3.peg.1862 and 749518.3.peg.2640) or 749518.3.peg.1314 or 749518.3.peg.1356 or (749518.3.peg.1409 and 749518.3.peg.1410 and 749518.3.peg.1707 and 749518.3.peg.1955 and 749518.3.peg.1957 and 749518.3.peg.1959 and 749518.3.peg.2008 and 749518.3.peg.2009 and 749518.3.peg.2553 and 749518.3.peg.2772 and 749518.3.peg.284 and 749518.3.peg.636 and 749518.3.peg.714) or (749518.3.peg.1614 and 749518.3.peg.1645 and 749518.3.peg.1647 and 749518.3.peg.1769 and 749518.3.peg.1771 and 749518.3.peg.282 and 749518.3.peg.283) or (749518.3.peg.1815 and 749518.3.peg.2588 and 749518.3.peg.2589 and 749518.3.peg.2595 and 749518.3.peg.879) or (749518.3.peg.1867 and 749518.3.peg.1868 and 749518.3.peg.1869 and 749518.3.peg.1870 and 749518.3.peg.1871 and 749518.3.peg.1872 and 749518.3.peg.1873 and 749518.3.peg.1874 and 749518.3.peg.1875 and 749518.3.peg.1876 and 749518.3.peg.1877 and 749518.3.peg.1878 and 749518.3.peg.1879 and 749518.3.peg.1880 and 749518.3.peg.1881 and 749518.3.peg.1882 and 749518.3.peg.1883 and 749518.3.peg.1885 and 749518.3.peg.1887 and 749518.3.peg.1891 and 749518.3.peg.1893 and 749518.3.peg.1895 and 749518.3.peg.2108 and 749518.3.peg.2115) or (749518.3.peg.1884 and 749518.3.peg.1886 and 749518.3.peg.1892) or (749518.3.peg.1928 and 749518.3.peg.2359) or (749518.3.peg.196 and 749518.3.peg.1967 and 749518.3.peg.197) or (749518.3.peg.2031 and 749518.3.peg.2032 and 749518.3.peg.2514 and 749518.3.peg.2579 and 749518.3.peg.2891 and 749518.3.peg.863 and 749518.3.peg.864) or (749518.3.peg.2155 and 749518.3.peg.2160) or (749518.3.peg.2203 and 749518.3.peg.3044 and 749518.3.peg.3046 and 749518.3.peg.3047) or 749518.3.peg.2407 or (749518.3.peg.2632 and 749518.3.peg.919 and 749518.3.peg.921) or 749518.3.peg.2667 | -
rtranscription: RNA transcription | => RNA transcription | cytosol | - | 749518.3.peg.106 and 749518.3.peg.107 and 749518.3.peg.1180 and 749518.3.peg.1499 and 749518.3.peg.1894 and 749518.3.peg.1968 and 749518.3.peg.2002 and 749518.3.peg.2003 and 749518.3.peg.2131 and 749518.3.peg.2345 and 749518.3.peg.3009 and 749518.3.peg.535 and 749518.3.peg.568 | -
Boundary reactions, cytosol, leaves the system: 2-(Hydroxymethyl)phenol; Hydroquinone.
Boundary reactions, cytosol, both ways: 4,5-dihydroxy-2,3-pentanedione; Produced biomass.
Boundary reactions, extracellular space, both ways: 4-hydroxybenzoate; acetate; acetaldehyde; N-acetyl-D-glucosamine; (R)-Acetoin; Adenine; Adenosylcobalamin; D-alanine; L-alanine; L-alanyl-L-aspartate; L-alanyl-L-glutamine; L-alanyl-L-glutamate; L-alanylglycine; L-alanyl-L-histidine; L-alanyl-L-leucine; L-alanyl-L-threonine; Allantoin; L-arabinose; Arbutin; L-argininium(1+); Arsenobetaine; L-asparagine; L-aspartate(1-); Biotin; calcium(2+); Cob(I)alamin; Cob(II)alamin; Cadmium; cellobiose; L-cysteinylglycine; Choline; Choline sulfate; N,N-diacetylchitobiose; Citrate; Chloride; carbon dioxide; Co2+; L-Carnitine; cytosine; crotonobetaine; Cu2+; L-cysteine; laurate; 2-deoxy-D-ribose; etha; ethanol; Fe2+; Fe3+; Ferrichrome; Formate; D-Fructose; D-Galactose; galactitol; gamma-butyrobetaine; D-glucose; D-gluconate; L-glutamine; L-glutamate(1-); Glycine; Glycyl-L-asparagine; Glycyl-L-aspartate; glycine betaine; Glycerol; Glycerol 3-phosphate; Gly-Cys; Glycyl-L-glutamine; Glycyl-L-glutamate; Glycylleucine; Glycyl-L-methionine; Glycylphenylalanine; Glycylproline; Glycyl-L-tyrosine; proton; Hydrogen; Water; Hexadecanoate (n-C16:0); Hg2+; L-histidine; Hypoxanthine; L-isoleucine; potassium; Kestose (2 fru, 1 glc inulin-type fructo-oligosaccharide); Kestopentaose (4 fru, 1 glc inulin-type fructo-oligosaccharide); Kestotetraose (3 fru, 1 glc inulin-type fructo-oligosaccharide); (R)-lactate; (S)-lactate; Lactose; L-leucine; L-lysinium(1+); (S)-malate(2-); Maltose; Maltohexaose; maltotriose; D-Mannose; D-Methionine; L-methionine; L-methionyl-L-alanine; L-methionine-R-sulfoxide; L-Methionine Sulfoxide; magnesium; Mn2+; D-Mannitol; Sodium; Nicotinate; Ammonium; NMN; Nitrite; O2; octadecanoate (n-C18:0); Ornithine; Lead; L-phenylalanine; hydrogenphosphate; Diphosphate; L-proline; Putrescine; Pyridoxal; pyruvate; D-ribose; Riboflavin; Salicin; D-glucitol; D-serine; L-serine; sulfate; Spermidine; Succinate; Sucrose; Thiamin; L-threonine; Trehalose; L-tryptophan; tetradecanoate (n-C14:0); L-tyrosine; uracil; Urea; L-valine; Xanthine; Zinc.

Genes: 749518.3.peg.1052, 749518.3.peg.1558, 749518.3.peg.2132, 749518.3.peg.569, 749518.3.peg.1958, 749518.3.peg.1960, 749518.3.peg.1961, 749518.3.peg.1962, 749518.3.peg.1965, 749518.3.peg.2550, 749518.3.peg.2827, 749518.3.peg.286, 749518.3.peg.287, 749518.3.peg.391, 749518.3.peg.446, 749518.3.peg.1966, 749518.3.peg.2106, 749518.3.peg.542, 749518.3.peg.2438, 749518.3.peg.2456, 749518.3.peg.2633, 749518.3.peg.3000, 749518.3.peg.343, 749518.3.peg.697, 749518.3.peg.401, 749518.3.peg.478, 749518.3.peg.479, 749518.3.peg.553, 749518.3.peg.554, 749518.3.peg.831, 749518.3.peg.1011, 749518.3.peg.1923, 749518.3.peg.1056, 749518.3.peg.2392, 749518.3.peg.2393, 749518.3.peg.2394, 749518.3.peg.1181, 749518.3.peg.1861, 749518.3.peg.1862, 749518.3.peg.2640, 749518.3.peg.1314, 749518.3.peg.1356, 749518.3.peg.1409, 749518.3.peg.1410, 749518.3.peg.1707, 749518.3.peg.1955, 749518.3.peg.1957, 749518.3.peg.1959, 749518.3.peg.2008, 749518.3.peg.2009, 749518.3.peg.2553, 749518.3.peg.2772, 749518.3.peg.284, 749518.3.peg.636, 749518.3.peg.714, 749518.3.peg.1614, 749518.3.peg.1645, 749518.3.peg.1647, 749518.3.peg.1769, 749518.3.peg.1771, 749518.3.peg.282, 749518.3.peg.283, 749518.3.peg.1815, 749518.3.peg.2588, 749518.3.peg.2589, 749518.3.peg.2595, 749518.3.peg.879, 749518.3.peg.1867, 749518.3.peg.1868, 749518.3.peg.1869, 749518.3.peg.1870, 749518.3.peg.1871, 749518.3.peg.1872, 749518.3.peg.1873, 749518.3.peg.1874, 749518.3.peg.1875, 749518.3.peg.1876, 749518.3.peg.1877, 749518.3.peg.1878, 749518.3.peg.1879, 749518.3.peg.1880, 749518.3.peg.1881, 749518.3.peg.1882, 749518.3.peg.1883, 749518.3.peg.1885, 749518.3.peg.1887, 749518.3.peg.1891, 749518.3.peg.1893, 749518.3.peg.1895, 749518.3.peg.2108, 749518.3.peg.2115, 749518.3.peg.1884, 749518.3.peg.1886, 749518.3.peg.1892, 749518.3.peg.1928, 749518.3.peg.2359, 749518.3.peg.196, 749518.3.peg.1967, 749518.3.peg.197, 749518.3.peg.2031, 749518.3.peg.2032, 749518.3.peg.2514, 749518.3.peg.2579, 749518.3.peg.2891, 749518.3.peg.863, 749518.3.peg.864, 749518.3.peg.2155, 749518.3.peg.2160, 749518.3.peg.2203, 749518.3.peg.3044, 749518.3.peg.3046, 749518.3.peg.3047, 749518.3.peg.2407, 749518.3.peg.2632, 749518.3.peg.919, 749518.3.peg.921, 749518.3.peg.2667, 749518.3.peg.106, 749518.3.peg.107, 749518.3.peg.1180, 749518.3.peg.1499, 749518.3.peg.1894, 749518.3.peg.1968, 749518.3.peg.2002, 749518.3.peg.2003, 749518.3.peg.2131, 749518.3.peg.2345, 749518.3.peg.3009, 749518.3.peg.535, 749518.3.peg.568